One subsystem of halo_keggmodel_50 (Halo-GEM), a genome-scale metabolic model of an organism that the file does not name: 10 reactions and 5 genes.

1. Chloral:NAD(P)+ oxidoreductase, EC 1.2.1.5
   NAD+ + Chloral hydrate => NADH + H+ + Trichloroacetate  (system)
   Genes: TD01GL002933
   Note: Included by getKEGGModelFromOrganism (using HMMs)

2. trichloroethanol:NAD+ oxidoreductase, EC 1.1.1.1
   NADH + H+ + Chloral hydrate => H2O + NAD+ + Trichloroethanol  (system)
   Genes: TD01GL002898 or TD01GL002994 or TD01GL002798 or TD01GL002741
   Note: Included by getKEGGModelFromOrganism (using HMMs)

3. rxn04816
   (1R,2S)-Naphthalene 1,2-oxide => 1-Naphthol  (system)
   Note: Included by getKEGGModelFromOrganism (using HMMs). Spontaneous reaction

4. rxn04817
   (1S,2R)-Naphthalene 1,2-oxide => 1-Naphthol  (system)
   Note: Included by getKEGGModelFromOrganism (using HMMs). Spontaneous reaction

5. rxn04818
   (1R,2S)-Naphthalene 1,2-oxide => 2-Naphthol  (system)
   Note: Included by getKEGGModelFromOrganism (using HMMs). Spontaneous reaction

6. rxn04819
   (1S,2R)-Naphthalene 1,2-oxide => 2-Naphthol  (system)
   Note: Included by getKEGGModelFromOrganism (using HMMs). Spontaneous reaction

7. R09431
   4-[(Hydroxymethyl)nitrosoamino]-1-(3-pyridinyl)-1-butanone => Formaldehyde + 4-(Nitrosoamino)-1-(3-pyridinyl)-1-butanone  (system)
   Note: Included by getKEGGModelFromOrganism (using HMMs). Spontaneous reaction

8. R09432
   alpha-[3-[(Hydroxymethyl)nitrosoamino]propyl]-3-pyridinemethanol => Formaldehyde + alpha-[3-(Nitrosoamino)propyl]-3-pyridinemethanol  (system)
   Note: Included by getKEGGModelFromOrganism (using HMMs). Spontaneous reaction

9. R09433
   4-Hydroxy-4-(methylnitrosoamino)-1-(3-pyridinyl)-1-butanone => 4-Oxo-1-(3-pyridyl)-1-butanone + N-Nitrosomethanamine  (system)
   Note: Included by getKEGGModelFromOrganism (using HMMs). Spontaneous reaction

10. R09434
   1-(Methylnitrosoamino)-4-(3-pyridinyl)-1,4-butanediol => N-Nitrosomethanamine + 5-(3-Pyridyl)-2-hydroxytetrahydrofuran  (system)
   Note: Included by getKEGGModelFromOrganism (using HMMs). Spontaneous reaction

Genes: TD01GL002933, TD01GL002898, TD01GL002994, TD01GL002798, TD01GL002741

Subsystem: Metabolism of xenobiotics by cytochrome P450